A KEGG organism pathway
Organism: Lactiplantibacillus plantarum B21 (Prokaryotes > Bacteria > Bacilli > Lactiplantibacillus)
Derived from the reference map by orthology, which does not show that the pathway is active here.

## Reactions
Digalactosylceramide => Galactosylceramide. Digalactosylceramide + H2O <=> Galactosylceramide + D-Galactose (R04019, EC 3.2.1.22). Catalysed by alpha-galactosidase: SH83_00790, SH83_14435.
Lactosylceramide => Glucosylceramide. Lactosylceramide + H2O <=> Glucosylceramide + D-Galactose (R03355, EC 3.2.1.23). Catalysed by beta-galactosidase: SH83_14425, SH83_14430.
Gangliotriaosylceramide-II3 sulfate => Lactosylceramide sulfate. Gangliotriaosylceramide-II3 sulfate + H2O <=> Lactosylceramide sulfate + N-Acetyl-D-galactosamine (R12963, EC 3.2.1.52). Catalysed by hexosaminidase: SH83_15125.
Globoside => alpha-D-Galactosyl-(1->4)-beta-D-galactosyl-(1->4)-beta-D-glucosyl-(1<->1)-ceramide. alpha-D-Galactosyl-(1->4)-beta-D-galactosyl-(1->4)-beta-D-glucosyl-(1<->1)-ceramide + N-Acetyl-D-galactosamine <=> Globoside + H2O (R04184, EC 3.2.1.52). Catalysed by hexosaminidase: SH83_15125.
alpha-D-Galactosyl-(1->4)-beta-D-galactosyl-(1->4)-beta-D-glucosyl-(1<->1)-ceramide => Lactosylceramide. alpha-D-Galactosyl-(1->4)-beta-D-galactosyl-(1->4)-beta-D-glucosyl-(1<->1)-ceramide + H2O <=> D-Galactose + Lactosylceramide (R03618, EC 3.2.1.22). Catalysed by alpha-galactosidase: SH83_00790, SH83_14435.
N-Acetyl-D-galactosaminyl-(N-acetylneuraminyl)-D-galactosyl-D-glucosylceramide => GM3. N-Acetyl-D-galactosaminyl-(N-acetylneuraminyl)-D-galactosyl-D-glucosylceramide + H2O <=> GM3 + N-Acetyl-D-galactosamine (R04586, EC 3.2.1.52). Catalysed by hexosaminidase: SH83_15125.
GA2 => Lactosylceramide. GA2 + H2O <=> Lactosylceramide + N-Acetyl-D-galactosamine (R03492, EC 3.2.1.52). Catalysed by hexosaminidase: SH83_15125.

The pathway described above: Sphingolipid metabolism - Lactiplantibacillus plantarum B21
KEGG pathway lpb00600
Class: Metabolism > Lipid metabolism
